AGORA2 Escherichia coli P0304777 11: Fatty acid oxidation
Organism: Escherichia coli P0304777 11
10 reactions and 8 genes.

1. acetyl-CoA C-acyltransferase (butanoyl-CoA) (r), EC 2.3.1.16
   Acetyl-CoA + Butanoyl-CoA <=> 3-Oxohexanoyl-CoA + CoA  (cytosol)
   Genes: (ECP030477711_RS22725 or ECP030477711_RS14275 or ECP030477711_RS13705) or (ECP030477711_RS22725 or ECP030477711_RS14275 or ECP030477711_RS17175 or ECP030477711_RS13705)
   MetaNetX MNXR343

2. acetyl-CoA C-acyltransferase (hexanoyl-CoA) (r), EC 2.3.1.16
   Acetyl-CoA + Hexanoyl-CoA (n-C6:0CoA) <=> 3-Oxooctanoyl-CoA + CoA  (cytosol)
   Genes: ECP030477711_RS14275 or ECP030477711_RS22725 or ECP030477711_RS13705
   MetaNetX MNXR344

3. acetyl-CoA C-acyltransferase (octanoyl-CoA) (r), EC 2.3.1.16
   Acetyl-CoA + Octanoyl-CoA (n-C8:0CoA) <=> 3-Oxodecanoyl-CoA + CoA  (cytosol)
   Genes: ECP030477711_RS22725 or ECP030477711_RS14275 or ECP030477711_RS13705
   MetaNetX MNXR345

4. acetyl-CoA C-acyltransferase (decanoyl-CoA) (r), EC 2.3.1.16
   Acetyl-CoA + Decanoyl-CoA (n-C10:0CoA) <=> 3-Oxododecanoyl-CoA + CoA  (cytosol)
   Genes: ECP030477711_RS22725 or ECP030477711_RS14275 or ECP030477711_RS13705
   MetaNetX MNXR346

5. acetyl-CoA C-acyltransferase (dodecanoyl-CoA) (r), EC 2.3.1.16
   Acetyl-CoA + Dodecanoyl-CoA (n-C12:0CoA) <=> 3-Oxotetradecanoyl-CoA + CoA  (cytosol)
   Genes: ECP030477711_RS14275 or ECP030477711_RS22725 or ECP030477711_RS13705
   MetaNetX MNXR347

6. acetyl-CoA C-acyltransferase (tetradecanoyl-CoA) (r), EC 2.3.1.16
   Acetyl-CoA + Tetradecanoyl-CoA (n-C14:0CoA) <=> 3-oxopalmitoyl-CoA(4-) + CoA  (cytosol)
   Genes: ECP030477711_RS14275 or ECP030477711_RS22725 or ECP030477711_RS13705
   MetaNetX MNXR348

7. Acetyl Coenzyme A Acp Transacylase, EC 2.3.1.38
   acyl carrier protein + Acetyl-CoA <=> Acetyl-ACP + CoA  (cytosol)
   Genes: ECP030477711_RS07820 and ECP030477711_RS07840
   MetaNetX MNXR35617

8. Butyrobetainyl-CoA conversion to crotonobetainyl-CoA
   gamma-butyrobetainyl-CoA + NAD+ <=> crotonobetainyl-CoA + H+ + NADH  (cytosol)

9. crotonobetainyl-CoA: carnitine CoA transferase, EC 2.8.3.21
   L-Carnitine + crotonobetainyl-CoA <=> L-Carnitinyl-CoA + crotonobetaine  (cytosol)
   Genes: ECP030477711_RS02090
   MetaNetX MNXR94174

10. Malonyl Coenzyme A-Acp Transacylase, EC 2.3.1.85
   acyl carrier protein + Malonyl-CoA <=> CoA + Malonyl-[acyl-carrier protein]  (cytosol)
   Genes: ECP030477711_RS07825
   MetaNetX MNXR35619

Genes: ECP030477711_RS22725, ECP030477711_RS14275, ECP030477711_RS13705, ECP030477711_RS17175, ECP030477711_RS07820, ECP030477711_RS07840, ECP030477711_RS02090, ECP030477711_RS07825